Cardiolipin Biosynthesis CL(i-14:0/i-15:0/i-19:0/a-25:0)[rac] (SMP0435341, PW450488)

Organism: Homo sapiens
Category: Metabolite Pathway / Metabolic

Description
Cardiolipin (CL) is an important component of the inner mitochondrial membrane where it constitutes about 20% of the total lipid composition. It is essential for the optimal function of numerous enzymes that are involved in mitochondrial energy metabolism (Wikipedia). Cardiolipin biosynthesis occurs mainly in the mitochondria, but there also exists an alternative synthesis route for CDP-diacylglycerol that takes place in the endoplasmic reticulum. This second route may supplement this pathway. All membrane-localized enzymes are coloured dark green in the image. First, dihydroxyacetone phosphate (or glycerone phosphate) from glycolysis is used by the cytosolic enzyme glycerol-3-phosphate dehydrogenase [NAD(+)] to synthesize sn-glycerol 3-phosphate. Second, the mitochondrial outer membrane enzyme glycerol-3-phosphate acyltransferase esterifies an acyl-group to the sn-1 position of sn-glycerol 3-phosphate to form 1-acyl-sn-glycerol 3-phosphate (lysophosphatidic acid or LPA). Third, the enzyme 1-acyl-sn-glycerol-3-phosphate acyltransferase converts LPA into phosphatidic acid (PA or 1,2-diacyl-sn-glycerol 3-phosphate) by esterifying an acyl-group to the sn-2 position of the glycerol backbone. PA is then transferred to the inner mitochondrial membrane to continue cardiolipin synthesis. Fourth, magnesium-dependent phosphatidate cytidylyltransferase catalyzes the conversion of PA into CDP-diacylglycerol. Fifth, CDP-diacylglycerol--glycerol-3-phosphate 3-phosphatidyltransferase synthesizes phosphatidylglycerophosphate (PGP). Sixth, phosphatidylglycerophosphatase and protein-tyrosine phosphatase dephosphorylates PGP to form phosphatidylglycerol (PG). Last, cardiolipin synthase catalyzes the synthesis of cardiolipin by transferring a phosphatidyl group from a second CDP-diacylglycerol to PG. It requires a divalent metal cation cofactor.

Proteins
Glycerol-3-phosphate dehydrogenase [NAD(+)], cytoplasmic (GPD1, P21695); 1-Acyl-sn-glycerol-3-phosphate acyltransferase epsilon (AGPAT5, Q9NUQ2); Phosphatidate cytidylyltransferase 2 (CDS2, O95674); CDP-diacylglycerol--glycerol-3-phosphate 3-phosphatidyltransferase, mitochondrial (PGS1, Q32NB8); Phosphatidylglycerophosphatase and protein-tyrosine phosphatase 1 (PTPMT1, Q8WUK0); Cardiolipin synthase (CRLS1, Q9UJA2); Glycerol-3-phosphate acyltransferase

Genes in the diagram
GPAM

Metabolites
CDP-DG(i-14:0/i-15:0); CDP-DG(i-19:0/a-25:0); Coenzyme A; Cytidine monophosphate; Cytidine triphosphate; Dihydroxyacetone phosphate; Glycerol 3-phosphate; Hydrogen Ion; Isopentadecanoyl-CoA; Isotetradecanoyl-CoA; LysoPA(i-14:0/0:0); NAD; NADH; PA(i-14:0/i-15:0); PG(16:0/16:0); PGP(i-14:0/i-15:0); Phosphate; Pyrophosphate; Water

Reactions among these elements
1. Dihydroxyacetone phosphate + NADH => Glycerol 3-phosphate + NAD; catalyst: Glycerol-3-phosphate dehydrogenase [NAD(+)], cytoplasmic (GPD1)
2. Isotetradecanoyl-CoA + Glycerol 3-phosphate => Coenzyme A + LysoPA(i-14:0/0:0); catalyst: Glycerol-3-phosphate acyltransferase (GPAM)
3. LysoPA(i-14:0/0:0) + Isopentadecanoyl-CoA => PA(i-14:0/i-15:0) + Coenzyme A; catalyst: 1-Acyl-sn-glycerol-3-phosphate acyltransferase epsilon (AGPAT5)
4. Cytidine triphosphate + PA(i-14:0/i-15:0) => Pyrophosphate + CDP-DG(i-14:0/i-15:0); catalyst: Phosphatidate cytidylyltransferase 2 (CDS2)
5. CDP-DG(i-14:0/i-15:0) + Glycerol 3-phosphate => PGP(i-14:0/i-15:0) + Cytidine monophosphate; catalyst: CDP-diacylglycerol--glycerol-3-phosphate 3-phosphatidyltransferase, mitochondrial (PGS1)

References
PMID 16678169, PMID 21173190, PMID 22409430, PMID 16460752, PMID 24549054, PMID 7772607, PMID 14702039, PMID 17974005